Reactions with no subsystem in Ralstonia pickettii OR214
Subsystem of AGORA2 Ralstonia pickettii OR214, a genome-scale metabolic model of Ralstonia pickettii OR214, version 2.01. It holds 23 reactions and 22 genes.

1. ATP synthase (four protons for one ATP), periplasmatic (ATPS4pp)
   ADP [cytosol] + 4 proton [periplasm] + hydrogenphosphate [cytosol] → ATP [cytosol] + Water [cytosol] + 3 proton [cytosol]

2. cytochrome-c oxidase (2 protons) (CYO1b), EC 1.9.3.1
   2 Ferrocytochrome C + 2 proton + 0.5 O2 → 2 Ferricytochrome c + Water  (cytosol)
   Genes: OR214_RS16980 or OR214_RS18850 or OR214_RS01100 or OR214_RS16975 or OR214_RS16985 or OR214_RS18845 or OR214_RS16970 or OR214_RS01095 or OR214_RS01090 or OR214_RS01085 or OR214_RS18830
   MetaNetX MNXR68605

3. cytochrome-c oxidase (H+/e- = 2), periplasmatic (CYOO3pp)
   2 Ferrocytochrome C [cytosol] + 6 proton [cytosol] + 0.5 O2 [cytosol] → 2 Ferricytochrome c [cytosol] + Water [cytosol] + 4 proton [periplasm]

4. cytochrome oxidase bd (ubiquinol-8: 2 protons), periplasmatic (CYTBDpp)
   2 proton [cytosol] + 0.5 O2 [cytosol] + Ubiquinol-8 [cytosol] → Water [cytosol] + 2 proton [periplasm] + Ubiquinone-8 [cytosol]

5. formate dehydrogenase (quinone-8: 2 protons), periplasmatic (FDH2pp)
   Formate [cytosol] + 3 proton [cytosol] + Ubiquinone-8 [cytosol] → Carbon dioxide [cytosol] + 2 proton [periplasm] + Ubiquinol-8 [cytosol]

6. FMNH2-dependent monooxygenase (FDMO), EC 1.14.14.5
   Reduced FMN + Isethionic acid + O2 → FMN + glycolaldehyde + Water + proton + Sulfite  (cytosol)
   Genes: OR214_RS01485 or OR214_RS19810
   MetaNetX MNXR82815

7. FMNH2-dependent monooxygenase (methanesulfonate) (FDMO2), EC 1.14.14.34, 1.14.14.5, 1.14.14.
   Reduced FMN + methanesulfonate + O2 → formaldehyde + FMN + Water + proton + Sulfite  (cytosol)
   Genes: OR214_RS19810 or OR214_RS01485
   MetaNetX MNXR82816

8. FMNH2-dependent monooxygenase (ethanesulfonate) (FDMO3)
   ethanesulfonate + Reduced FMN + O2 → Acetaldehyde + FMN + Water + proton + Sulfite  (cytosol)
   Genes: OR214_RS01485 or OR214_RS19810
   MetaNetX MNXR82817

9. FMNH2-dependent monooxygenase (butanesulfonate) (FDMO4), EC 1.14.14.5
   butanesulfonate + Reduced FMN + O2 → Butanal + FMN + Water + proton + Sulfite  (cytosol)
   Genes: OR214_RS01485 or OR214_RS19810
   MetaNetX MNXR82818

10. FMN-dependent monooxygenase (hexanesulfonate) (FDMO5)
   Reduced FMN + hexanesulfonate + O2 → FMN + Water + proton + hexanal + Sulfite  (cytosol)
   Genes: OR214_RS01485 or OR214_RS19810
   MetaNetX MNXR94327

11. FMNH2-dependent monooxygenase (sulfoacetate) (FDMO6)
   Reduced FMN + O2 + sulfoacetate → FMN + glyoxylate + Water + proton + Sulfite  (cytosol)
   Genes: OR214_RS01485 or OR214_RS19810
   MetaNetX MNXR82820

12. ferredoxin oxidoreductase (FRDOr), EC 1.18.1.2
   Reduced ferredoxin + Nicotinamide adenine dinucleotide phosphate ⇌ Oxidized ferredoxin + proton + Nicotinamide adenine dinucleotide phosphate - reduced  (cytosol)
   Genes: OR214_RS01310
   MetaNetX MNXR2293

13. hydrogenase (ubiquinone-8: 2 protons), periplasmatic (HYD1pp)
   Hydrogen [cytosol] + 2 proton [cytosol] + Ubiquinone-8 [cytosol] → 2 proton [periplasm] + Ubiquinol-8 [cytosol]

14. NADH dehydrogenase (ubiquinone-8 ) (NADH5), EC 1.6.5.3
   proton + Nicotinamide adenine dinucleotide - reduced + Ubiquinone-8 → Nicotinamide adenine dinucleotide + Ubiquinol-8  (cytosol)
   Genes: (OR214_RS22125 or OR214_RS12595 or OR214_RS03150) or OR214_RS25760
   MetaNetX MNXR83430

15. NADH dehydrogenase (ubiquinone-8 & 3.5 protons), periplasmatic (NADH6pp)
   4.5 proton [cytosol] + Nicotinamide adenine dinucleotide - reduced [cytosol] + Ubiquinone-8 [cytosol] → 3.5 proton [periplasm] + Nicotinamide adenine dinucleotide [cytosol] + Ubiquinol-8 [cytosol]

16. NADH dehydrogenase (demethylmenaquinone-8 & 0 protons) (NADH9), EC 1.6.5.3
   2-Demethylmenaquinone 8 + proton + Nicotinamide adenine dinucleotide - reduced → 2-Demethylmenaquinol 8 + Nicotinamide adenine dinucleotide  (cytosol)
   Genes: (OR214_RS03150 or OR214_RS12595 or OR214_RS22125) or OR214_RS25760
   MetaNetX MNXR26765

17. Nitrate reductase (Ubiquinol-8), periplasmatic (NO3R1pp)
   2 proton [cytosol] + Nitrate [cytosol] + Ubiquinol-8 [cytosol] → Water [cytosol] + 2 proton [periplasm] + Nitrite [cytosol] + Ubiquinone-8 [cytosol]

18. nitrite Reductase (NADH) (NTRIR2x), EC 1.7.1.15
   5 proton + 3 Nicotinamide adenine dinucleotide - reduced + Nitrite → 2 Water + 3 Nicotinamide adenine dinucleotide + Ammonium  (cytosol)
   Genes: OR214_RS03985 and OR214_RS03975 and (OR214_RS03990 or OR214_RS03980)
   MetaNetX MNXR83471

19. Nitrite reductase (NADP) (NTRIR2y), EC 1.7.1.4
   5 proton + 3 Nicotinamide adenine dinucleotide phosphate - reduced + Nitrite → 2 Water + 3 Nicotinamide adenine dinucleotide phosphate + Ammonium  (cytosol)
   Genes: (OR214_RS03990 or OR214_RS03980) or OR214_RS03985
   MetaNetX MNXR83472

20. cytochrome oxidase bd (menaquinol-8: 2 protons), periplasmatic (CYTBD2pp)
   2 proton [cytosol] + Menaquinol 8 [cytosol] + 0.5 O2 [cytosol] → Water [cytosol] + 2 proton [periplasm] + Menaquinone 8 [cytosol]

21. NADH dehydrogenase (menaquinone-8 & 0 protons) (NADH10), EC 1.6.5.3
   proton + Menaquinone 8 + Nicotinamide adenine dinucleotide - reduced → Menaquinol 8 + Nicotinamide adenine dinucleotide  (cytosol)
   Genes: (OR214_RS12595 or OR214_RS03150 or OR214_RS22125) or OR214_RS25760
   MetaNetX MNXR83428

22. Nitrate reductase (Menaquinol-8), periplasmatic (NO3R2pp)
   2 proton [cytosol] + Menaquinol 8 [cytosol] + Nitrate [cytosol] → Water [cytosol] + 2 proton [periplasm] + Menaquinone 8 [cytosol] + Nitrite [cytosol]

23. bio1
   0.0030965 10-Formyltetrahydrofolate + 0.0030965 2-Demethylmenaquinone 8 + 0.0030965 5-Methyltetrahydrofolate + 0.0030965 acyl carrier protein + 0.025011 Peptidoglycan polymer (n subunits) + 0.0030965 Adenosylcobalamin + 0.42793 L-alanine + 0.0030965 S-Adenosyl-L-methionine + 0.2467 L-arginine + 0.20083 L-asparagine + 0.20083 L-aspartate + 40.1102 ATP + 0.0030965 calcium(2+) + 0.0030965 Chloride + 0.010648 cardiolipin (tetraoctadecanoyl, n-C18:0) + 0.010648 cardiolipin (14-methyl-hexadecanoyl, anteiso-C17) + 0.010648 cardiolipin (15-methyl-hexadecanoyl, iso-C17) + 0.0030965 Coenzyme A + 0.0030965 Co2+ + 0.025011 core oligosaccharide lipid A + 0.084104 CTP + 0.0030965 Cu2+ + 0.076147 L-cysteine + 0.011725 dATP + 0.020311 dCTP + 0.020311 dGTP + DNA replication + 0.02504 dTDP-L-rhamnose + 0.011725 dTTP + 0.0030965 Flavin adenine dinucleotide oxidized + 0.0030965 Fe2+ + 0.0030965 Fe3+ + 0.21909 L-glutamine + 0.21909 L-glutamate + 0.50987 Glycine + 0.0030965 Reduced glutathione + 0.13541 GTP + 35.5403 Water + 0.079264 L-histidine + 0.2418 L-isoleucine + 0.0030965 potassium + 0.02504 KDO(2)-lipid IV(A) with laurate + 0.37539 L-leucine + 0.28544 L-lysine + 0.1278 L-methionine + 0.0030965 magnesium + 0.0030965 Mn2+ + 0.0030965 Menaquinone 8 + 0.0030965 Nicotinamide adenine dinucleotide + 0.0030965 Nicotinamide adenine dinucleotide phosphate + 0.010648 phosphatidylethanolamine (dioctadecanoyl, n-C18:0) + 0.010648 Phosphatidylethanolamine (14-methyl-hexadecanoyl, anteiso-C17) + 0.010648 Phosphatidylethanolamine (15-methyl-hexadecanoyl, iso-C17) + 0.010648 Phosphatidylglycerol (dioctadecanoyl, n-C18:0) + 0.010648 Phosphatidylglycerol (14-methyl-hexadecanoyl, anteiso-C17) + 0.010648 Phosphatidylglycerol (15-methyl-hexadecanoyl, iso-C17) + 0.15452 L-phenylalanine + 0.0030965 Protoheme + 0.18435 L-proline + Protein biosynthesis + 0.0030965 Putrescine + 0.0030965 Pyridoxal 5-phosphate + 0.0030965 Ubiquinone-8 + 0.0030965 Riboflavin + RNA transcription + 0.17946 L-serine + 0.0030965 Siroheme + 0.0030965 sulfate + 0.0030965 Spermidine + 0.0030965 5,6,7,8-Tetrahydrofolate + 0.0030965 Thiamine diphosphate + 0.21107 L-threonine + 0.047202 L-tryptophan + 0.12068 L-tyrosine + 0.025011 Undecaprenyl diphosphate + 0.090832 UTP + 0.35223 L-valine + 0.0030965 Zinc → 0.025011 Peptidoglycan polymer (n-1 subunits) + 40 ADP + 0.0030965 apoprotein + Produced biomass + 0.0030965 Cobinamide + 0.0030965 5,6-Dimethylbenzimidazole + 40 proton + 39.9969 hydrogenphosphate + 0.48459 Diphosphate  (cytosol)